Path2Models BMID000000141037: Glycine, serine and threonine metabolism
Organism: Acidothermus cellulolyticus (strain ATCC 43068 / 11B)
28 reactions and 51 genes.
The model assigns no subsystems; reactions are grouped by the KEGG pathway of their KEGG reaction, so a group may be only a fragment of its pathway. Arrows are two-way because the pipeline did not curate directions.

reaction | equation | compartment | EC | gene rule | PMID
MNXR1358_i: L-cystathionine cysteine-lyase (deaminating; 2-oxobutanoate-forming) | H2O + L-cystathionine dizwitterion <-> NH4(+) + 2-oxobutanoate + L-cysteine zwitterion | intracellular | 4.4.1.1 | Acel_1425 or MetaCyc_GIXW_1459_MONOMER | -
MNXR5058_i: L-threonine ammonia-lyase (2-oxobutanoate-forming) | NH4(+) + 2-oxobutanoate <-> L-threonine zwitterion | intracellular | 4.3.1.19 | Acel_1888 or MetaCyc_GIXW_1929_MONOMER | -
MNXR5055_i: L-threonine acetaldehyde-lyase (glycine-forming) | glycine + acetaldehyde <-> L-threonine zwitterion | intracellular | 4.1.2.48, 4.1.2.5 | Acel_0686 or MetaCyc_GIXW_700_MONOMER | -
MNXR5064_i: O-phospho-L-homoserine phosphate-lyase (adding water;L-threonine-forming) | O-phosphonato-L-homoserine(2-) + H2O <-> L-threonine zwitterion + phosphate | intracellular | 4.2.3.1, 4.2.99.2 | Acel_0100 or Acel_0631 or MetaCyc_GIXW_106_MONOMER or MetaCyc_GIXW_645_MONOMER | -
MNXR5057_i: L-threonine:NAD+ oxidoreductase | 2 H(+) + NADH(2-) + L-2-amino-3-oxobutanoate <-> L-threonine zwitterion + NAD(+) | intracellular | 1.1.1.103 | MetaCyc_GIXW_1715_MONOMER | -
MNXR946_i: p-cumic alcohol:NAD+ oxidoreductase | H2O + betaine aldehyde + NAD(+) <-> 2 H(+) + NADH(2-) + betaine | intracellular | 1.2.1.3, 1.2.1.8 | Acel_1092 or Acel_1100 or Acel_1285 or Acel_1850 or MetaCyc_GIXW_1125_MONOMER or MetaCyc_GIXW_1891_MONOMER | -
MNXR947_i: p-Cumic alcohol:NADP+ oxidoreductase | H2O + betaine aldehyde + NADP(+) <-> 2 H(+) + betaine + NADPH | intracellular | 1.2.1.8 | Acel_1092 or Acel_1100 or Acel_1285 or Acel_1850 | -
MNXR949_i: Trimethylaminoacetate:L-homosysteine S-methyltransferase | homocysteine zwitterion + betaine <-> N,N-dimethylglycine zwitterion + L-methionine zwitterion | intracellular | 2.1.1.5 | Acel_1174 or Acel_1723 | -
MNXR4184_i: 3-Phospho-D-glycerate:NAD+ 2-oxidoreductase | H(+) + NADH(2-) + 3-phospho-hydroxypyruvate <-> 3-phospho-D-glycerate + NAD(+) | intracellular | 1.1.1.95 | Acel_0709 or MetaCyc_GIXW_723_MONOMER | -
MNXR4195_i: 2-Phospho-D-glycerate 2,3-phosphomutase | 3-phospho-D-glycerate <-> 2-phospho-D-glycerate | intracellular | 5.4.2.1, 5.4.2.4 | Acel_0075 or Acel_0902 or MetaCyc_GIXW_258_MONOMER or MetaCyc_GIXW_924_MONOMER or MetaCyc_GIXW_1195_MONOMER or MetaCyc_GIXW_80_MONOMER | -
MNXR3044_i: L-Homoserine:NAD+ oxidoreductase | H(+) + NADH(2-) + L-aspartate 4-semialdehyde <-> L-homoserine zwitterion + NAD(+) | intracellular | 1.1.1.3 | Acel_0630 | -
MNXR3047_i: ATP:L-homoserine O-phosphotransferase | H(+) + O-phosphonato-L-homoserine(2-) + ADP <-> ATP + L-homoserine zwitterion | intracellular | 2.7.1.39 | Acel_0632 or MetaCyc_GIXW_646_MONOMER | -
MNXR3045_i: L-homoserine:NADP+ oxidoreductase | H(+) + L-aspartate 4-semialdehyde + NADPH <-> L-homoserine zwitterion + NADP(+) | intracellular | 1.1.1.3 | Acel_0630 or MetaCyc_GIXW_644_MONOMER | -
MNXR832_i: L-Aspartate-4-semialdehyde:NADP+ oxidoreductase (phosphorylating) | H(+) + 4-phosphonato-L-aspartic acid(2-) + NADPH <-> L-aspartate 4-semialdehyde + NADP(+) + phosphate | intracellular | 1.2.1.11 | Acel_2011 or MetaCyc_GIXW_2057_MONOMER | -
MNXR2572_i: dihydrolipoylprotein:NAD+ oxidoreductase | H(+) + NADH(2-) + lipoylprotein <-> dihydrolipoylprotein + NAD(+) | intracellular | 1.8.1.4 | Acel_0394 or Acel_0936 | -
MNXR55550_i: S-aminomethyldihydrolipoylprotein:(6S)-tetrahydrofolate aminomethyltransferase (ammonia-forming) | NH4(+) + dihydrolipoylprotein + (6R)-5,10-methylenetetrahydrofolate <-> (6S)-5,6,7,8-tetrahydrofolate + S(8)-aminomethyldihydrolipoylprotein | intracellular | 2.1.2.10 | Acel_1847 or Acel_1537 | -
MNXR55549_i: glycine:lipoylprotein oxidoreductase (decarboxylating and acceptor-aminomethylating) | CO(2) + S(8)-aminomethyldihydrolipoylprotein <-> glycine + lipoylprotein | intracellular | 1.4.4.2 | Acel_1222 | -
MNXR5056_i: L-Allothreonine acetaldehyde-lyase | glycine + acetaldehyde <-> L-allothreonine zwitterion | intracellular | 4.1.2.48, 4.1.2.49, 4.1.2.5 | Acel_0686 | -
MNXR2619_i: 5,10-Methylenetetrahydrofolate:glycine hydroxymethyltransferase | (6R)-5,10-methylenetetrahydrofolate + H2O + glycine <-> L-serine + (6S)-5,6,7,8-tetrahydrofolate | intracellular | 2.1.2.1 | Acel_1537 or Acel_1847 or MetaCyc_GIXW_1571_MONOMER | -
MNXR4812_i: L-serine ammonia-lyase | NH4(+) + pyruvate <-> L-serine | intracellular | 4.2.1.13, 4.3.1.15, 4.3.1.17, 4.3.1.19 | Acel_1846 or Acel_1888 or MetaCyc_GIXW_1887_MONOMER | -
MNXR5139_i: L-serine hydro-lyase [adding 1-C-(indol-3-yl)glycerol 3-phosphate; L-tryptophan and glyceraldehyde-3-phosphate-forming] | H2O + D-glyceraldehyde 3-phosphate + L-tryptophan zwitterion <-> L-serine + (1S,2R)-1-C-(indol-3-yl)glycerol 3-phosphate(2-) | intracellular | 4.2.1.20 | Acel_1074 or Acel_1075 or MetaCyc_GIXW_1098_MONOMER or MetaCyc_GIXW_1099_MONOMER | -
MNXR5465_i: L-Serine:glyoxylate aminotransferase | L-serine + glyoxylate <-> glycine + 3-hydroxypyruvate | intracellular | 2.6.1.45 | Acel_1537 | -
MNXR2774_i: glycine:oxygen oxidoreductase (deaminating) | H2O + glycine + dioxygen <-> NH4(+) + hydrogen peroxide + glyoxylate | intracellular | 1.4.3.19, 1.4.3.3 | MetaCyc_GIXW_1013_MONOMER | -
MNXR314_i: aminoacetone:oxygen oxidoreductase(deaminating) | NH4(+) + hydrogen peroxide + methylglyoxal <-> ammonioacetone + H2O + dioxygen | intracellular | 1.4.3.21, 1.4.3.4 | - | -
MNXR1363_i: L-serine hydro-lyase (adding homocysteine; L-cystathionine-forming) | H2O + L-cystathionine dizwitterion <-> homocysteine zwitterion + L-serine | intracellular | 4.2.1.22 | MetaCyc_GIXW_1727_MONOMER | -
MNXR4486_i: O-phospho-L-serine phosphohydrolase | H2O + O-phospho-L-serine <-> L-serine + phosphate | intracellular | 3.1.3.2, 3.1.3.26, 3.1.3.3, 3.1.3.8 | - | -
MNXR861_i: ATP:L-aspartate 4-phosphotransferase | ATP + L-aspartate(1-) <-> 4-phosphonato-L-aspartic acid(2-) + ADP | intracellular | 2.7.2.4 | Acel_2012 or MetaCyc_GIXW_2058_MONOMER | -
MNXR32268_i: 3-Phosphoserine:2-oxoglutarate aminotransferase | 2-oxoglutarate + O-phospho-L-serine <-> 3-phospho-hydroxypyruvate + L-glutamate | intracellular | 2.6.1.52 | Acel_0114 or MetaCyc_GIXW_120_MONOMER | -